Propanoate metabolism in Corynebacterium atypicum
Subsystem of KBase model GCF_000732945.1, a genome-scale metabolic model of Corynebacterium atypicum. It holds 3 reactions and 4 genes.
The model file names no subsystems; reactions are grouped by the subsystem or pathway that their identifiers have in BiGG, VMH, KEGG or MetaCyc, so a group may be only a fragment of its pathway.

1. propanoyl-CoA:formate C-propanoyltransferase, EC 2.3.1.-, 2.3.1.54
   CoA + 2-Oxobutyrate ⇌ Formate + Propionyl-CoA  (cytosol)
   Genes: CATYP_RS05310 and CATYP_RS05315

2. propanoyl-CoA:phosphate propanoyltransferase, EC 2.3.1.-, 2.3.1.222, 2.3.1.8
   Phosphate + Propionyl-CoA ⇌ CoA + Propionyl phosphate  (cytosol)
   Genes: CATYP_RS09110

3. ATP:propanoate phosphotransferase, EC 2.7.2.1, 2.7.2.15
   ATP + Propionate ⇌ ADP + Propionyl phosphate  (cytosol)
   Genes: CATYP_RS09105

Genes: CATYP_RS05310, CATYP_RS05315, CATYP_RS09110, CATYP_RS09105